Genome-scale model of Yarrowia lipolytica W29 (yhong075-sketch/iyali26_gem): Thioredoxin
Organism: Yarrowia lipolytica
3 reactions and 5 genes.

reaction | equation | compartment | EC | gene rule | PMID
R402: hydrogen peroxide reductase (thioredoxin) | hydrogen peroxide + TRX1 -> 2 H2O + TRX1-disulphide | cytoplasm | 1.11.1.24 | YALI1_B19932g [YALI1B19932g] and YALI1_F02309g [YALI1F02309g] | -
R403: hydrogen peroxide reductase (thioredoxin) | hydrogen peroxide + TRX1 -> 2 H2O + TRX1-disulphide | mitochondria | 1.11.1.16, 1.11.1.15 | (YALI1_F11583g [YALI1F11583g] and YALI1_F02309g [YALI1F02309g]) or YALI1_E27791g [YALI1E27791g] | -
R404: hydrogen peroxide reductase (thioredoxin) | hydrogen peroxide + TRX1 -> 2 H2O + TRX1-disulphide | peroxisome | 1.11.1.16, 1.11.1.15 | COBRAProtein432 [YALI1E30028g] and YALI1_F02309g [YALI1F02309g] | -